Glycine, serine, alanine, and threonine metabolism in Acinetobacter radioresistens NIPH 2130
Subsystem of AGORA2 Acinetobacter radioresistens NIPH 2130, a genome-scale metabolic model of Acinetobacter radioresistens NIPH 2130, version 2.01. It holds 17 reactions and 22 genes.

reaction | equation | compartment | EC | gene rule | PMID
ASPKi: aspartate kinase, irreversible | L-aspartate + ATP → 4-Phospho-L-aspartate + ADP | cytosol | - | 1217674.3.524.peg | -
ASAD: aspartate-semialdehyde dehydrogenase | L-Aspartate 4-semialdehyde + NADP+ + phosphate ⇌ 4-Phospho-L-aspartate + H+ + NADPH | cytosol | 1.2.1.11 | 1217674.3.1236_2.peg | -
CHOLD: choline dehydrogenase | Choline + NAD+ → betaine aldehyde + H+ + NADH | cytosol | 1.1.1.-, 1.1.1.1 | g.31202.CDS.1925 or (g.31202.CDS.2524 or g.31202.CDS.1907 or g.31202.CDS.2114 or g.31202.CDS.886) | -
BETALDHx: betaine-aldehyde dehydrogenase | betaine aldehyde + H2O + NAD+ → glycine betaine + 2 H+ + NADH | cytosol | 1.2.1.8 | g.31202.CDS.2509 | -
BETALDHy: betaine-aldehyde dehydrogenase | betaine aldehyde + H2O + NADP+ → glycine betaine + 2 H+ + NADPH | cytosol | 1.2.1.8 | g.31202.CDS.2509 | -
GCCb: glycine cleavage complex | S-Aminomethyldihydrolipoylprotein + 5,6,7,8-Tetrahydrofolate → Dihydrolipolprotein + 5,10-Methylenetetrahydrofolate + Ammonium | cytosol | 2.1.2.10 | (unknown gene and g.31202.CDS.841) or g.31202.CDS.2888 | -
GCCc: glycine-cleavage complex | Dihydrolipolprotein + NAD+ → H+ + Lipoylprotein + NADH | cytosol | 1.8.1.4 | g.31202.CDS.2259 or (unknown gene and g.31202.CDS.841) or (g.31202.CDS.841 and unknown genes | -
GHMT2r: Glycine Hydroxymethyltransferase, Reversible | L-serine + 5,6,7,8-Tetrahydrofolate ⇌ Glycine + H2O + 5,10-Methylenetetrahydrofolate | cytosol | 2.1.2.1 | 1217674.3.2601.peg | -
GLYD: glycerate dehydrogenase | H+ + 3-hydroxypyruvate + NADH ⇌ D-glycerate + NAD+ | cytosol | 1.1.1.29 | g.31202.CDS.718 or g.31202.CDS.718 or g.31202.CDS.718 | -
GLYDy: Glycerate dehydrogenase (NADP) | H+ + 3-hydroxypyruvate + NADPH ⇌ D-glycerate + NADP+ | cytosol | 1.1.1.79, 1.1.1.81 | g.31202.CDS.718 or g.31202.CDS.718 | -
HSDx: homoserine dehydrogenase (NADH) | L-homoserine + NAD+ ⇌ L-Aspartate 4-semialdehyde + H+ + NADH | cytosol | 1.1.1.3 | 1217674.3.1421.peg | -
HSDy: homoserine dehydrogenase (NADPH) | L-homoserine + NADP+ ⇌ L-Aspartate 4-semialdehyde + H+ + NADPH | cytosol | 1.1.1.3 | 1217674.3.1421.peg | -
HSK: homoserine kinase | ATP + L-homoserine → ADP + H+ + O-phosphonato-L-homoserine(2-) | cytosol | 2.7.1.39 | 1217674.3.1786_6.peg or 1217674.3.947_6.peg | -
THRS: Threonine Synthase | H2O + O-phosphonato-L-homoserine(2-) → phosphate + L-threonine | cytosol | 4.2.3.1 | 1217674.3.1422.peg | -
THRD_L: L-Threonine Deaminase | L-threonine → 2-Oxobutanoate + Ammonium | cytosol | 4.3.1.19 | 1217674.3.332_3.peg | -
PSERT: Phosphoserine Transaminase | 3-phosphonatooxypyruvate(3-) + L-glutamate → 2-Oxoglutarate + O-Phospho-L-serine | cytosol | 2.6.1.52 | 1217674.3.2429_2.peg | -
PSP_L: Phosphoserine Phosphatase (L-Serine) | H2O + O-Phospho-L-serine → phosphate + L-serine | cytosol | 3.1.3.3 | 1217674.3.1249_4.peg or 1217674.3.1687_4.peg or 1217674.3.2518_4.peg | -